A KEGG organism pathway
Organism: Candidatus Thiocaldithrix dubininis (Prokaryotes > Bacteria > other Gammaproteobacteria > Thiocaldithrix) (part 3 of 6)
Projected from a reference pathway through KEGG orthologs, so not all of it need apply to this organism.

Reaction sequence 28:
1) GTP <=> (8S)-3',8-Cyclo-7,8-dihydroguanosine 5'-triphosphate. GTP + S-Adenosyl-L-methionine + Reduced acceptor <=> (8S)-3',8-Cyclo-7,8-dihydroguanosine 5'-triphosphate + 5'-Deoxyadenosine + L-Methionine + Acceptor (R09394, EC 4.1.99.22). Catalysed by GTP 3',8-cyclase: moaA (QJT80_14650).
2) (8S)-3',8-Cyclo-7,8-dihydroguanosine 5'-triphosphate <=> Precursor Z. (8S)-3',8-Cyclo-7,8-dihydroguanosine 5'-triphosphate + H2O <=> Precursor Z + Diphosphate (R11372, EC 4.6.1.17). Catalysed by cyclic pyranopterin monophosphate synthase: moaC (QJT80_02155).
3) Precursor Z <=> Molybdopterin. Precursor Z + 2 Thiocarboxy-[sulfur-carrier protein] <=> Molybdopterin + 2 Sulfur-carrier protein (R09395, EC 2.8.1.12). Catalysed by molybdopterin synthase catalytic subunit: QJT80_02145.
4) Molybdopterin <=> Adenylated molybdopterin. ATP + Molybdopterin <=> Diphosphate + Adenylated molybdopterin (R09726, EC 2.7.7.75). Catalysed by molybdopterin adenylyltransferase: mog (QJT80_02515).
5) Adenylated molybdopterin <=> Molybdoenzyme molybdenum cofactor. Adenylated molybdopterin + Molybdate <=> Molybdoenzyme molybdenum cofactor + AMP + H2O (R09735, EC 2.10.1.1). Catalysed by molybdopterin molybdotransferase: QJT80_12385.

Reaction sequence 29:
1) IMP <=> N6-(1,2-Dicarboxyethyl)-AMP. GTP + IMP + L-Aspartate <=> GDP + Orthophosphate + N6-(1,2-Dicarboxyethyl)-AMP (R01135, EC 6.3.4.4). Catalysed by adenylosuccinate synthase: QJT80_06465.
2) N6-(1,2-Dicarboxyethyl)-AMP <=> AMP. N6-(1,2-Dicarboxyethyl)-AMP <=> Fumarate + AMP (R01083, EC 4.3.2.2). Catalysed by adenylosuccinate lyase: purB.
3) AMP <=> ADP. ATP + AMP <=> 2 ADP (R00127, EC 2.7.4.3). Catalysed by adenylate kinase: adk (QJT80_13075).
4) ADP <=> ATP. ATP + NDP <=> ADP + Nucleoside triphosphate (R00331, EC 2.7.4.6). Catalysed by nucleoside-diphosphate kinase: ndk.

Reaction sequence 30:
1) D-Ribulose 5-phosphate <=> D-Arabinose 5-phosphate. D-Arabinose 5-phosphate <=> D-Ribulose 5-phosphate (R01530, EC 5.3.1.13). Catalysed by arabinose-5-phosphate isomerase: QJT80_10395.
2) D-Arabinose 5-phosphate <=> 3-Deoxy-D-manno-octulosonate 8-phosphate. 3-Deoxy-D-manno-octulosonate 8-phosphate + Orthophosphate <=> Phosphoenolpyruvate + D-Arabinose 5-phosphate + H2O (R03254, EC 2.5.1.55). Catalysed by 2-dehydro-3-deoxyphosphooctonate aldolase (KDO 8-P synthase): kdsA (QJT80_04275).
3) 3-Deoxy-D-manno-octulosonate 8-phosphate <=> 3-Deoxy-D-manno-octulosonate. 3-Deoxy-D-manno-octulosonate 8-phosphate + H2O <=> 3-Deoxy-D-manno-octulosonate + Orthophosphate (R03350, EC 3.1.3.45). Catalysed by 3-deoxy-D-manno-octulosonate 8-phosphate phosphatase (KDO 8-P phosphatase): kdsC (QJT80_10400).
4) 3-Deoxy-D-manno-octulosonate <=> CMP-3-deoxy-D-manno-octulosonate. CTP + 3-Deoxy-D-manno-octulosonate <=> Diphosphate + CMP-3-deoxy-D-manno-octulosonate (R03351, EC 2.7.7.38). Catalysed by 3-deoxy-manno-octulosonate cytidylyltransferase (CMP-KDO synthetase): kdsB (QJT80_12035).

Reaction sequence 31:
1) beta-D-Glucose 6-phosphate <=> D-Glucono-1,5-lactone 6-phosphate. Reaction R02736 (zwf), as in step 1 of reaction sequence 4.
2) D-Glucono-1,5-lactone 6-phosphate <=> 6-Phospho-D-gluconate. Reaction R02035 (pgl), as in step 2 of reaction sequence 4.
3) 6-Phospho-D-gluconate <=> 2-Dehydro-3-deoxy-6-phospho-D-gluconate. 6-Phospho-D-gluconate <=> 2-Dehydro-3-deoxy-6-phospho-D-gluconate + H2O (R02036, EC 4.2.1.12). Catalysed by phosphogluconate dehydratase: edd (QJT80_15020).
4) 2-Dehydro-3-deoxy-6-phospho-D-gluconate <=> D-Glyceraldehyde 3-phosphate + Pyruvate (R05605, EC 4.1.2.14). Catalysed by 2-dehydro-3-deoxyphosphogluconate aldolase / (4S)-4-hydroxy-2-oxoglutarate aldolase: eda (QJT80_15025).

Reaction sequence 32:
1) Glycine + Lipoylprotein <=> [Protein]-S8-aminomethyldihydrolipoyllysine + CO2 (R03425, EC 1.4.4.2). Catalysed by glycine cleavage system P protein (glycine dehydrogenase): gcvP (QJT80_09555).
2) [Protein]-S8-aminomethyldihydrolipoyllysine + Tetrahydrofolate <=> Dihydrolipoylprotein + 5,10-Methylenetetrahydrofolate + Ammonia (R04125, EC 2.1.2.10). Catalysed by glycine cleavage system T protein (aminomethyltransferase): gcvT (QJT80_09565).
3) Dihydrolipoylprotein <=> Lipoylprotein. Dihydrolipoylprotein + NAD+ <=> Lipoylprotein + NADH + H+ (R03815, EC 1.8.1.4). Catalysed by dihydrolipoyl dehydrogenase: lpdA.
4) From the substrate of step 2: Glycine + Tetrahydrofolate <=> Ammonia + 5,10-Methylenetetrahydrofolate. Glycine + Tetrahydrofolate + NAD+ <=> 5,10-Methylenetetrahydrofolate + Ammonia + CO2 + NADH + H+ (R01221, EC 1.4.1.27). Catalysed by glycine cleavage system P protein (glycine dehydrogenase): gcvP; dihydrolipoyl dehydrogenase: lpdA; glycine cleavage system T protein (aminomethyltransferase): gcvT; glycine cleavage system H protein: gcvH (QJT80_09560).

Reaction sequence 33:
1) 3-Methyl-2-oxobutanoic acid + Acetyl-CoA <=> alpha-Isopropylmalate. alpha-Isopropylmalate + CoA <=> Acetyl-CoA + 3-Methyl-2-oxobutanoic acid + H2O (R01213, EC 2.3.3.13). Catalysed by 2-isopropylmalate synthase: leuA (QJT80_08955), QJT80_09155.
2) alpha-Isopropylmalate => (2R,3S)-3-Isopropylmalate. alpha-Isopropylmalate <=> 2-Isopropylmaleate + H2O (R03968, EC 4.2.1.33). Catalysed by 3-isopropylmalate/(R)-2-methylmalate dehydratase large subunit: leuC (QJT80_03590); 3-isopropylmalate/(R)-2-methylmalate dehydratase small subunit: leuD (QJT80_03600). Then: (2R,3S)-3-Isopropylmalate <=> 2-Isopropylmaleate + H2O (R04001, EC 4.2.1.33). Catalysed by 3-isopropylmalate/(R)-2-methylmalate dehydratase large subunit: leuC; 3-isopropylmalate/(R)-2-methylmalate dehydratase small subunit: leuD.
3) (2R,3S)-3-Isopropylmalate <=> 4-Methyl-2-oxopentanoate. (2R,3S)-3-Isopropylmalate + NAD+ <=> (2S)-2-Isopropyl-3-oxosuccinate + NADH + H+ (R04426, EC 1.1.1.85). Catalysed by 3-isopropylmalate dehydrogenase: leuB (QJT80_03605). Then: 4-Methyl-2-oxopentanoate + CO2 <=> (2S)-2-Isopropyl-3-oxosuccinate (R01652). Non-enzymatic.

Reaction sequence 34 (genes listed for only part of it):
1) Acetyl-CoA <=> Malonyl-CoA. ATP + Acetyl-CoA + HCO3- <=> ADP + Orthophosphate + Malonyl-CoA (R00742, EC 6.4.1.2). Catalysed by acetyl-CoA carboxylase, biotin carboxylase subunit: accC (QJT80_11365); acetyl-CoA carboxylase carboxyl transferase subunit alpha: QJT80_05705; acetyl-CoA carboxylase carboxyl transferase subunit beta: accD (QJT80_03095); acetyl-CoA carboxylase biotin carboxyl carrier protein: accB (QJT80_11360).
2) Malonyl-CoA <=> Malonyl-[acyl-carrier protein]. Malonyl-CoA + Acyl-carrier protein <=> CoA + Malonyl-[acyl-carrier protein] (R01626, EC 2.3.1.39). Catalysed by [acyl-carrier-protein] S-malonyltransferase: fabD (QJT80_06960).
3) From the substrate of step 1: Acetyl-CoA <=> Acetyl-[acyl-carrier protein]. Reaction R01624. No gene is listed for this step.
4) Acetyl-[acyl-carrier protein] + Malonyl-[acyl-carrier protein] <=> Acetoacetyl-[acp]. Reaction R04355 (fabF), as in step 1 of reaction sequence 1.
Alternative to steps 3-4: Acetyl-CoA + Malonyl-[acyl-carrier protein] <=> Acetoacetyl-[acp]. Acetyl-CoA + Malonyl-[acyl-carrier protein] <=> Acetoacetyl-[acp] + CoA + CO2 (R10707, EC 2.3.1.180). Catalysed by 3-oxoacyl-[acyl-carrier-protein] synthase III: QJT80_08625.

Reaction sequence 35:
1) D-Glucose 1-phosphate <=> dTDP-glucose. dTTP + D-Glucose 1-phosphate <=> Diphosphate + dTDP-glucose (R02328, EC 2.7.7.24). Catalysed by glucose-1-phosphate thymidylyltransferase: rfbA (QJT80_03715).
2) dTDP-glucose <=> dTDP-4-oxo-6-deoxy-D-glucose. dTDP-glucose <=> dTDP-4-oxo-6-deoxy-D-glucose + H2O (R06513, EC 4.2.1.46). Catalysed by dTDP-glucose 4,6-dehydratase: rfbB (QJT80_03700).
3) dTDP-4-oxo-6-deoxy-D-glucose <=> dTDP-4-dehydro-beta-L-rhamnose (R06514, EC 5.1.3.13). Catalysed by dTDP-4-dehydrorhamnose 3,5-epimerase: rfbC (QJT80_03710).
4) dTDP-4-dehydro-beta-L-rhamnose <=> dTDP-L-rhamnose. dTDP-L-rhamnose + NADP+ <=> dTDP-4-dehydro-beta-L-rhamnose + NADPH + H+ (R02777, EC 1.1.1.133). Catalysed by dTDP-4-dehydrorhamnose reductase: rfbD (QJT80_03705).

Reaction sequence 36 (genes listed for only part of it):
1) D-Glucose 1-phosphate <=> UDP-glucose. UTP + D-Glucose 1-phosphate <=> Diphosphate + UDP-glucose (R00289, EC 2.7.7.9). Catalysed by UTP--glucose-1-phosphate uridylyltransferase: galU (QJT80_11090).
2) UDP-glucose <=> Amylose. Reaction R00292. No gene is listed for this step.
3) From the substrate of step 1: D-Glucose 1-phosphate <=> ADP-glucose. ATP + D-Glucose 1-phosphate <=> Diphosphate + ADP-glucose (R00948, EC 2.7.7.27). Catalysed by glucose-1-phosphate adenylyltransferase: glgC (QJT80_02070), glgC (QJT80_09065).
4) ADP-glucose <=> Amylose. ADP-glucose + Amylose <=> ADP + Amylose (R02421, EC 2.4.1.21). Catalysed by starch synthase: glgA (QJT80_02050).
5) Amylose <=> Starch (R02110, EC 2.4.1.18). Catalysed by 1,4-alpha-glucan branching enzyme: glgB (QJT80_02055), QJT80_10505.

Reaction sequence 37:
1) Octanoyl-[acp] <=> [Lipoyl-carrier protein E2]-N6-octanoyl-L-lysine. Octanoyl-[acp] + Lipoyl-carrier protein E2 <=> [Lipoyl-carrier protein E2]-N6-octanoyl-L-lysine + Acyl-carrier protein (R12427, EC 2.3.1.181). Catalysed by lipoyl(octanoyl) transferase: lipB (QJT80_14805).
2) [Lipoyl-carrier protein E2]-N6-octanoyl-L-lysine <=> Enzyme N6-(dihydrolipoyl)lysine. [Lipoyl-carrier protein E2]-N6-octanoyl-L-lysine + [Fe-S] cluster scaffold protein carrying a [4Fe-4S]2+ cluster + 2 S-Adenosyl-L-methionine + 2 Reduced [2Fe-2S] ferredoxin + 8 H+ <=> Enzyme N6-(dihydrolipoyl)lysine + [Fe-S] cluster scaffold protein + 2 Hydrogen sulfide + 4 Fe2+ + 2 L-Methionine + 2 5'-Deoxyadenosine + 2 Oxidized [2Fe-2S] ferredoxin (R12423, EC 2.8.1.8). Catalysed by lipoyl synthase: lipA (QJT80_00405).
3) From the substrate of step 1: Octanoyl-[acp] <=> [Glycine cleavage system H]-N6-octanoyl-L-lysine. Octanoyl-[acp] + Glycine cleavage system H <=> [Glycine cleavage system H]-N6-octanoyl-L-lysine + Acyl-carrier protein (R12428, EC 2.3.1.181). Catalysed by lipoyl(octanoyl) transferase: lipB.
4) [Glycine cleavage system H]-N6-octanoyl-L-lysine <=> Dihydrolipoylprotein. [Glycine cleavage system H]-N6-octanoyl-L-lysine + [Fe-S] cluster scaffold protein carrying a [4Fe-4S]2+ cluster + 2 S-Adenosyl-L-methionine + 2 Reduced [2Fe-2S] ferredoxin + 8 H+ <=> Dihydrolipoylprotein + [Fe-S] cluster scaffold protein + 2 Hydrogen sulfide + 4 Fe2+ + 2 L-Methionine + 2 5'-Deoxyadenosine + 2 Oxidized [2Fe-2S] ferredoxin (R12424, EC 2.8.1.8). Catalysed by lipoyl synthase: lipA.

Reaction sequence 38:
1) GMP <=> Guanosine. GMP + H2O <=> Guanosine + Orthophosphate (R01227, EC 3.1.3.5, 3.1.3.-). Catalysed by 5'/3'-nucleotidase: surE; GMP/IMP 5'-nucleotidase: yrfG.
2) Guanosine <=> Guanine. Guanosine + Orthophosphate <=> Guanine + alpha-D-Ribose 1-phosphate (R02147, EC 2.4.2.1). Catalysed by purine-nucleoside/S-methyl-5'-thioadenosine phosphorylase / adenosine deaminase: pgeF; purine/pyrimidine-nucleoside phosphorylase: QJT80_08500.
3) Guanine <=> Xanthine. Guanine + H2O <=> Xanthine + Ammonia (R01676, EC 3.5.4.3). Catalysed by guanine deaminase: guaD (QJT80_08125).
4) Xanthine <=> Urate. Reaction R02103 (QJT80_10105, QJT80_10115, QJT80_10110), as in step 7 of reaction sequence 21.

Reaction sequence 39:
1) UDP-N-acetyl-alpha-D-glucosamine <=> UDP-N-acetyl-2-amino-2-deoxy-D-glucuronate. UDP-N-acetyl-alpha-D-glucosamine + 2 NAD+ + H2O <=> UDP-N-acetyl-2-amino-2-deoxy-D-glucuronate + 2 NADH + 2 H+ (R00421, EC 1.1.1.136). Catalysed by UDP-N-acetyl-D-glucosamine/UDP-N-acetyl-D-galactosamine dehydrogenase: tviB (QJT80_01310), tviB (QJT80_04170).
2) UDP-N-acetyl-2-amino-2-deoxy-D-glucuronate <=> UDP-N-acetyl-D-galactosaminuronic acid (R08706, EC 5.1.3.45). Catalysed by UDP-N-acetylglucosamine/UDP-N-acetyl-alpha-D-glucosaminouronate 4-epimerase: QJT80_04175.
3) From the substrate of step 1: UDP-N-acetyl-alpha-D-glucosamine <=> UDP-N-acetyl-D-galactosamine (R00418, EC 5.1.3.7). Catalysed by UDP-N-acetylglucosamine/UDP-N-acetyl-alpha-D-glucosaminouronate 4-epimerase: QJT80_04175.
4) UDP-N-acetyl-D-galactosamine <=> UDP-N-acetyl-D-galactosaminuronic acid. UDP-N-acetyl-D-galactosamine + 2 NAD+ + H2O <=> UDP-N-acetyl-D-galactosaminuronic acid + 2 NADH + 2 H+ (R06894, EC 1.1.1.-). Catalysed by UDP-N-acetyl-D-glucosamine/UDP-N-acetyl-D-galactosamine dehydrogenase: tviB.

Reaction sequence 40:
1) L-Glutamate <=> L-Glutamyl 5-phosphate. ATP + L-Glutamate <=> ADP + L-Glutamyl 5-phosphate (R00239, EC 2.7.2.11). Catalysed by glutamate 5-kinase: proB (QJT80_02250).
2) L-Glutamyl 5-phosphate <=> L-Glutamate 5-semialdehyde. L-Glutamate 5-semialdehyde + Orthophosphate + NADP+ <=> L-Glutamyl 5-phosphate + NADPH + H+ (R03313, EC 1.2.1.41). Catalysed by glutamate-5-semialdehyde dehydrogenase: QJT80_08855.
3) L-Glutamate 5-semialdehyde <=> (S)-1-Pyrroline-5-carboxylate. L-Glutamate 5-semialdehyde <=> (S)-1-Pyrroline-5-carboxylate + H2O (R03314). Non-enzymatic.
4) (S)-1-Pyrroline-5-carboxylate <=> L-Proline. L-Proline + NADP+ <=> (S)-1-Pyrroline-5-carboxylate + NADPH + H+ (R01251, EC 1.5.1.2). Catalysed by pyrroline-5-carboxylate reductase: proC (QJT80_15180).

Reaction sequence 41:
1) Phosphatidate <=> CDP-diacylglycerol. CTP + Phosphatidate <=> Diphosphate + CDP-diacylglycerol (R01799, EC 2.7.7.41). Catalysed by phosphatidate cytidylyltransferase: QJT80_06260.
2) CDP-diacylglycerol <=> Phosphatidylserine. CDP-diacylglycerol + L-Serine <=> CMP + Phosphatidylserine (R01800, EC 2.7.8.8). Catalysed by CDP-diacylglycerol---serine O-phosphatidyltransferase: pssA (QJT80_09160).
3) Phosphatidylserine <=> Phosphatidylethanolamine. Phosphatidylserine <=> Phosphatidylethanolamine + CO2 (R02055, EC 4.1.1.65). Catalysed by phosphatidylserine decarboxylase: asd (QJT80_09215).

Reaction sequence 42:
1) Carbamoyl phosphate + L-Ornithine <=> L-Citrulline. Carbamoyl phosphate + L-Ornithine <=> Orthophosphate + L-Citrulline (R01398, EC 2.1.3.3). Catalysed by ornithine carbamoyltransferase: argF (QJT80_00965).
2) L-Citrulline + L-Aspartate <=> N-(L-Arginino)succinate. ATP + L-Citrulline + L-Aspartate <=> AMP + Diphosphate + N-(L-Arginino)succinate (R01954, EC 6.3.4.5). Catalysed by argininosuccinate synthase: QJT80_11110.
3) N-(L-Arginino)succinate <=> L-Arginine + Fumarate. N-(L-Arginino)succinate <=> Fumarate + L-Arginine (R01086, EC 4.3.2.1). Catalysed by argininosuccinate lyase: argH (QJT80_13755).

Reaction sequence 43:
1) D-Fructose 6-phosphate <=> D-Mannose 6-phosphate. D-Mannose 6-phosphate <=> D-Fructose 6-phosphate (R00772, EC 5.3.1.8). Catalysed by mannose-1-phosphate guanylyltransferase / mannose-6-phosphate isomerase: QJT80_13375.
2) D-Mannose 6-phosphate <=> D-Mannose 1-phosphate (R01818, EC 5.4.2.8). Catalysed by phosphomannomutase: QJT80_13370.
3) D-Mannose 1-phosphate <=> GDP-mannose. GTP + D-Mannose 1-phosphate <=> Diphosphate + GDP-mannose (R00885, EC 2.7.7.13). Catalysed by mannose-1-phosphate guanylyltransferase: QJT80_04155; mannose-1-phosphate guanylyltransferase / mannose-6-phosphate isomerase: QJT80_13375.

Reaction sequence 44:
1) GDP-mannose <=> GDP-4-dehydro-6-deoxy-D-mannose. GDP-mannose <=> GDP-4-dehydro-6-deoxy-D-mannose + H2O (R00888, EC 4.2.1.47). Catalysed by GDPmannose 4,6-dehydratase: gmd (QJT80_13410).
2) GDP-4-dehydro-6-deoxy-D-mannose <=> GDP-6-deoxy-D-talose. GDP-6-deoxy-D-talose + NAD+ <=> GDP-4-dehydro-6-deoxy-D-mannose + NADH + H+ (R03396, EC 1.1.1.135). Catalysed by GDP-6-deoxy-D-talose 4-dehydrogenase: QJT80_13380. Alternatively: GDP-6-deoxy-D-talose + NADP+ <=> GDP-4-dehydro-6-deoxy-D-mannose + NADPH + H+ (R03398, EC 1.1.1.135). Catalysed by GDP-6-deoxy-D-talose 4-dehydrogenase: QJT80_13380.

Reaction sequence 45:
1) L-Glutamate <=> gamma-L-Glutamyl-L-cysteine. ATP + L-Glutamate + L-Cysteine <=> ADP + Orthophosphate + gamma-L-Glutamyl-L-cysteine (R00894, EC 6.3.2.2). Catalysed by glutamate---cysteine ligase: gshA (QJT80_15160).
2) gamma-L-Glutamyl-L-cysteine <=> Glutathione. ATP + gamma-L-Glutamyl-L-cysteine + Glycine <=> ADP + Orthophosphate + Glutathione (R00497, EC 6.3.2.3). Catalysed by glutathione synthase: gshB (QJT80_02200).

Reaction sequence 46:
1) Acetyl-CoA <=> Acetyl phosphate. Acetyl-CoA + Orthophosphate <=> CoA + Acetyl phosphate (R00230, EC 2.3.1.8). Catalysed by phosphate acetyltransferase: pta (QJT80_08710).
2) Acetyl phosphate <=> Acetate. ATP + Acetate <=> ADP + Acetyl phosphate (R00315, EC 2.7.2.1). Catalysed by acetate kinase: QJT80_08705.

Reaction sequence 47:
1) UDP-glucose <=> UDP-glucuronate. UDP-glucose + H2O + 2 NAD+ <=> UDP-glucuronate + 2 NADH + 2 H+ (R00286, EC 1.1.1.22). Catalysed by UDPglucose 6-dehydrogenase: QJT80_04150.
2) UDP-glucuronate <=> UDP-D-galacturonate (R01385, EC 5.1.3.6). Catalysed by UDP-glucuronate 4-epimerase: QJT80_04055, QJT80_04165.

Reaction sequence 48 (genes listed for only part of it):
1) GTP <=> Formamidopyrimidine nucleoside triphosphate. Reaction R00428 (folE2), as in step 1 of reaction sequence 15.
2) Formamidopyrimidine nucleoside triphosphate <=> 2,5-Diaminopyrimidine nucleoside triphosphate. Reaction R05046 (folE2), as in step 2 of reaction sequence 15.
3) 2,5-Diaminopyrimidine nucleoside triphosphate <=> 2,5-Diamino-6-(5'-triphosphoryl-3',4'-trihydroxy-2'-oxopentyl)-amino-4-oxopyrimidine. Reaction R05048 (folE2), as in step 3 of reaction sequence 15.
4) 2,5-Diamino-6-(5'-triphosphoryl-3',4'-trihydroxy-2'-oxopentyl)-amino-4-oxopyrimidine <=> 7,8-Dihydroneopterin 3'-triphosphate. Reaction R04639 (folE2), as in step 4 of reaction sequence 15.
5) 7,8-Dihydroneopterin 3'-triphosphate <=> Dihydroneopterin phosphate. Reaction R04638. No gene is listed for this step.
6) Dihydroneopterin phosphate <=> 7,8-Dihydroneopterin. Reaction R04621. No gene is listed for this step.
7) 7,8-Dihydroneopterin <=> 6-(Hydroxymethyl)-7,8-dihydropterin. 7,8-Dihydroneopterin <=> Glycolaldehyde + 6-(Hydroxymethyl)-7,8-dihydropterin (R03504, EC 4.1.2.25). Catalysed by 7,8-dihydroneopterin aldolase/epimerase/oxygenase: folB (QJT80_12110).
8) 6-(Hydroxymethyl)-7,8-dihydropterin <=> 6-Hydroxymethyl-7,8-dihydropterin diphosphate. ATP + 6-(Hydroxymethyl)-7,8-dihydropterin <=> AMP + 6-Hydroxymethyl-7,8-dihydropterin diphosphate (R03503, EC 2.7.6.3). Catalysed by 2-amino-4-hydroxy-6-hydroxymethyldihydropteridine diphosphokinase: folK (QJT80_09135), folK (QJT80_12105).
9) From the product of step 7: 6-(Hydroxymethyl)-7,8-dihydropterin <=> Dihydropteroate. 6-(Hydroxymethyl)-7,8-dihydropterin + 4-Aminobenzoate <=> Dihydropteroate + H2O (R03066, EC 2.5.1.15). Catalysed by dihydropteroate synthase: folP (QJT80_11280).
10) From the product of step 8: 6-Hydroxymethyl-7,8-dihydropterin diphosphate <=> Dihydropteroate. 6-Hydroxymethyl-7,8-dihydropterin diphosphate + 4-Aminobenzoate <=> Diphosphate + Dihydropteroate (R03067, EC 2.5.1.15). Catalysed by dihydropteroate synthase: folP.
11) Dihydropteroate <=> Dihydrofolate. ATP + Dihydropteroate + L-Glutamate <=> ADP + Orthophosphate + Dihydrofolate (R02237, EC 6.3.2.12, 6.3.2.17). Catalysed by dihydrofolate synthase / folylpolyglutamate synthase: folC (QJT80_03100).
12) Dihydrofolate <=> Tetrahydrofolate. Tetrahydrofolate + NAD+ <=> Dihydrofolate + NADH + H+ (R00936, EC 1.5.1.3). Catalysed by dihydrofolate reductase: folA (QJT80_04460). Alternatively: Tetrahydrofolate + NADP+ <=> Dihydrofolate + NADPH + H+ (R00939, EC 1.5.1.3). Catalysed by dihydrofolate reductase: folA.

Reaction sequence 49 (genes listed for only part of it):
1) Acetyl-CoA <=> Pyruvate. Reaction R01196 or R10866. No gene is listed for this step.
2) Pyruvate <=> Phosphoenolpyruvate. ATP + Pyruvate + H2O <=> AMP + Phosphoenolpyruvate + Orthophosphate (R00199, EC 2.7.9.2). Catalysed by pyruvate, water dikinase: ppsA (QJT80_09900).
3) Phosphoenolpyruvate <=> Oxaloacetate. Orthophosphate + Oxaloacetate <=> H2O + Phosphoenolpyruvate + CO2 (R00345, EC 4.1.1.31). Catalysed by phosphoenolpyruvate carboxylase: ppc (QJT80_12355).
Alternative to steps 2-3: Pyruvate <=> Oxaloacetate. ATP + Pyruvate + HCO3- <=> ADP + Orthophosphate + Oxaloacetate (R00344, EC 6.4.1.1). Catalysed by pyruvate carboxylase: QJT80_13245.
4) Oxaloacetate <=> (S)-Malate. Reaction R00342. No gene is listed for this step.
5) (S)-Malate <=> Fumarate. Reaction R01082 (QJT80_10855), as in step 9 of reaction sequence 5.
6) Fumarate <=> Succinate. Reaction R02164 (sdhA, QJT80_05770, sdhC, sdhD), as in step 8 of reaction sequence 5.
7) Succinate <=> Succinyl-CoA. Reaction R00405 (sucD, sucC), as in step 7 of reaction sequence 5.
8) Succinyl-CoA <=> 2-Oxoglutarate. Reaction R01197. No gene is listed for this step.
9) 2-Oxoglutarate <=> Isocitrate. Reaction R00267 (icd, QJT80_07550), as in step 3 of reaction sequence 5.
10) Isocitrate <=> cis-Aconitate. Reaction R01900 (acnB), as in step 2 of reaction sequence 5.
11) cis-Aconitate <=> Citrate. Reaction R01325 (acnB), as in step 2 of reaction sequence 5.
12) Citrate <=> (3S)-Citryl-CoA. Reaction R01322. No gene is listed for this step.
13) (3S)-Citryl-CoA <=> Oxaloacetate + Acetyl-CoA. Reaction R00354. No gene is listed for this step.

Reaction sequence 50 (genes listed for only part of it):
1) D-Ribulose 1,5-bisphosphate <=> 2-Phosphoglycolate + 3-Phospho-D-glycerate. D-Ribulose 1,5-bisphosphate + Oxygen <=> 3-Phospho-D-glycerate + 2-Phosphoglycolate (R03140, EC 4.1.1.39). Catalysed by ribulose-bisphosphate carboxylase large chain: QJT80_11055.
2) 2-Phosphoglycolate <=> Glycolate. 2-Phosphoglycolate + H2O <=> Glycolate + Orthophosphate (R01334, EC 3.1.3.18). Catalysed by phosphoglycolate phosphatase: QJT80_04135, QJT80_09970.
3) Glycolate + Oxygen <=> Glyoxylate + Hydrogen peroxide (R00475, EC 1.1.3.15). Catalysed by glycolate dehydrogenase FAD-linked subunit: QJT80_11910; glycolate dehydrogenase FAD-binding subunit: glcE (QJT80_11915); glycolate dehydrogenase iron-sulfur subunit: glcF (QJT80_11920).
4) Hydrogen peroxide => Oxygen. 2 Hydrogen peroxide <=> Oxygen + 2 H2O (R00009, EC 1.11.1.6). Catalysed by catalase: QJT80_10510.
5) From the product of step 3: Glyoxylate + L-Glutamate <=> 2-Oxoglutarate + Glycine. Glycine + 2-Oxoglutarate <=> Glyoxylate + L-Glutamate (R00372, EC 2.6.1.44). Catalysed by alanine-glyoxylate transaminase / serine-glyoxylate transaminase / serine-pyruvate transaminase: QJT80_06725, QJT80_07615.
Alternative to step 5: Glyoxylate <=> Glycine. L-Alanine + Glyoxylate <=> Pyruvate + Glycine (R00369, EC 2.6.1.44). Catalysed by alanine-glyoxylate transaminase / serine-glyoxylate transaminase / serine-pyruvate transaminase: QJT80_06725, QJT80_07615.
6) Glycine <=> L-Serine. 5,10-Methylenetetrahydrofolate + Glycine + H2O <=> Tetrahydrofolate + L-Serine (R00945, EC 2.1.2.1). Catalysed by glycine hydroxymethyltransferase: glyA (QJT80_09060).
7) L-Serine + Glyoxylate <=> Hydroxypyruvate + Glycine (R00588, EC 2.6.1.45). Catalysed by alanine-glyoxylate transaminase / serine-glyoxylate transaminase / serine-pyruvate transaminase: QJT80_06725, QJT80_07615.
8) Hydroxypyruvate <=> D-Glycerate. D-Glycerate + NAD+ <=> Hydroxypyruvate + NADH + H+ (R01388, EC 1.1.1.29). Catalysed by glycerate dehydrogenase: QJT80_04515.
9) D-Glycerate <=> 3-Phospho-D-glycerate. Reaction R01514. No gene is listed for this step.
10) From the product of step 7: Glycine <=> Ammonia. Reaction R01221 (gcvP, lpdA, gcvT, gcvH), as in step 4 of reaction sequence 32.

Reaction sequence 51 (genes listed for only part of it):
1) GTP <=> 2,5-Diamino-6-(5-phospho-D-ribosylamino)pyrimidin-4(3H)-one. GTP + 4 H2O <=> Formate + 2,5-Diamino-6-(5-phospho-D-ribosylamino)pyrimidin-4(3H)-one + 2 Orthophosphate (R00425, EC 3.5.4.25). Catalysed by 3,4-dihydroxy 2-butanone 4-phosphate synthase / GTP cyclohydrolase II: ribBA (QJT80_08160).
2) 2,5-Diamino-6-(5-phospho-D-ribosylamino)pyrimidin-4(3H)-one <=> 5-Amino-6-(5'-phosphoribosylamino)uracil. 2,5-Diamino-6-(5-phospho-D-ribosylamino)pyrimidin-4(3H)-one + H2O <=> 5-Amino-6-(5'-phosphoribosylamino)uracil + Ammonia (R03459, EC 3.5.4.26). Catalysed by diaminohydroxyphosphoribosylaminopyrimidine deaminase / 5-amino-6-(5-phosphoribosylamino)uracil reductase: ribD (QJT80_09050).
3) 5-Amino-6-(5'-phosphoribosylamino)uracil <=> 5-Amino-6-(5'-phospho-D-ribitylamino)uracil. 5-Amino-6-(5'-phospho-D-ribitylamino)uracil + NADP+ <=> 5-Amino-6-(5'-phosphoribosylamino)uracil + NADPH + H+ (R03458, EC 1.1.1.193). Catalysed by diaminohydroxyphosphoribosylaminopyrimidine deaminase / 5-amino-6-(5-phosphoribosylamino)uracil reductase: ribD.
4) 5-Amino-6-(5'-phospho-D-ribitylamino)uracil <=> 5-Amino-6-(1-D-ribitylamino)uracil. Reaction R07280. No gene is listed for this step.
5) New starting compound: D-Ribulose 5-phosphate <=> L-3,4-Dihydroxybutan-2-one 4-phosphate. D-Ribulose 5-phosphate <=> L-3,4-Dihydroxybutan-2-one 4-phosphate + Formate (R07281, EC 4.1.99.12). Catalysed by 3,4-dihydroxy 2-butanone 4-phosphate synthase / GTP cyclohydrolase II: ribBA.
6) 5-Amino-6-(1-D-ribitylamino)uracil + L-3,4-Dihydroxybutan-2-one 4-phosphate <=> 6,7-Dimethyl-8-(D-ribityl)lumazine. 5-Amino-6-(1-D-ribitylamino)uracil + L-3,4-Dihydroxybutan-2-one 4-phosphate <=> 6,7-Dimethyl-8-(D-ribityl)lumazine + 2 H2O + Orthophosphate (R04457, EC 2.5.1.78). Catalysed by 6,7-dimethyl-8-ribityllumazine synthase: ribE (QJT80_08165).
7) 6,7-Dimethyl-8-(D-ribityl)lumazine <=> Riboflavin. 2 6,7-Dimethyl-8-(D-ribityl)lumazine <=> Riboflavin + 5-Amino-6-(1-D-ribitylamino)uracil (R00066, EC 2.5.1.9). Catalysed by riboflavin synthase: QJT80_09040.
8) Riboflavin <=> FMN. ATP + Riboflavin <=> ADP + FMN (R00549, EC 2.7.1.26). Catalysed by riboflavin kinase / FMN adenylyltransferase: ribF (QJT80_12880).
9) FMN <=> FAD. ATP + FMN <=> Diphosphate + FAD (R00161, EC 2.7.7.2). Catalysed by riboflavin kinase / FMN adenylyltransferase: ribF.

Reaction sequence 52:
1) ADP <=> dADP. dADP + Thioredoxin disulfide + H2O <=> Thioredoxin + ADP (R02017, EC 1.17.4.1). Catalysed by ribonucleoside-diphosphate reductase alpha chain: QJT80_15080.
2) dADP <=> dATP. ATP + dADP <=> ADP + dATP (R01137, EC 2.7.4.6). Catalysed by nucleoside-diphosphate kinase: ndk.
3) New starting compound: GDP <=> dGDP. dGDP + Thioredoxin disulfide + H2O <=> GDP + Thioredoxin (R02019, EC 1.17.4.1). Catalysed by ribonucleoside-diphosphate reductase alpha chain: QJT80_15080.
4) dGDP <=> dGTP. ATP + dGDP <=> ADP + dGTP (R01857, EC 2.7.4.6). Catalysed by nucleoside-diphosphate kinase: ndk.
5) New starting compound: CDP <=> dCDP. dCDP + Thioredoxin disulfide + H2O <=> Thioredoxin + CDP (R02024, EC 1.17.4.1). Catalysed by ribonucleoside-diphosphate reductase alpha chain: QJT80_15080.
6) dCDP <=> dCTP. ATP + dCDP <=> ADP + dCTP (R02326, EC 2.7.4.6). Catalysed by nucleoside-diphosphate kinase: ndk.
7) New starting compound: UDP <=> dUDP. dUDP + Thioredoxin disulfide + H2O <=> Thioredoxin + UDP (R02018, EC 1.17.4.1). Catalysed by ribonucleoside-diphosphate reductase alpha chain: QJT80_15080.
8) dUDP <=> dUTP. ATP + dUDP <=> ADP + dUTP (R02331, EC 2.7.4.6). Catalysed by nucleoside-diphosphate kinase: ndk.

Reaction sequence 53 (genes listed for only part of it):
1) L-Methionine <=> S-Adenosyl-L-methionine. Orthophosphate + Diphosphate + S-Adenosyl-L-methionine <=> ATP + L-Methionine + H2O (R00177, EC 2.5.1.6). Catalysed by S-adenosylmethionine synthetase: metK (QJT80_15355).
2) S-Adenosyl-L-methionine <=> S-Adenosylmethioninamine. S-Adenosyl-L-methionine + H+ <=> S-Adenosylmethioninamine + CO2 (R00178, EC 4.1.1.50). Catalysed by S-adenosylmethionine decarboxylase: speD (QJT80_02215).
3) S-Adenosylmethioninamine <=> 5'-Methylthioadenosine. S-Adenosylmethioninamine + Putrescine <=> 5'-Methylthioadenosine + Spermidine (R01920, EC 2.5.1.16). Catalysed by spermidine synthase: speE (QJT80_00255), QJT80_12740.
4) 5'-Methylthioadenosine <=> 5-Methylthio-D-ribose. Reaction R01401. No gene is listed for this step.
5) 5-Methylthio-D-ribose <=> S-Methyl-5-thio-D-ribose 1-phosphate. Reaction R04143. No gene is listed for this step.
Alternative to steps 4-5: 5'-Methylthioadenosine <=> S-Methyl-5-thio-D-ribose 1-phosphate. 5'-Methylthioadenosine + Orthophosphate <=> Adenine + S-Methyl-5-thio-D-ribose 1-phosphate (R01402, EC 2.4.2.28). Catalysed by purine-nucleoside/S-methyl-5'-thioadenosine phosphorylase / adenosine deaminase: pgeF.
6) S-Methyl-5-thio-D-ribose 1-phosphate <=> S-Methyl-5-thio-D-ribulose 1-phosphate (R04420, EC 5.3.1.23). Catalysed by methylthioribose-1-phosphate isomerase: mtnA (QJT80_03825).
7) S-Methyl-5-thio-D-ribulose 1-phosphate <=> 2,3-Diketo-5-methylthiopentyl-1-phosphate. S-Methyl-5-thio-D-ribulose 1-phosphate <=> 2,3-Diketo-5-methylthiopentyl-1-phosphate + H2O (R07392, EC 4.2.1.109). Catalysed by methylthioribulose-1-phosphate dehydratase: QJT80_02110.
8) 2,3-Diketo-5-methylthiopentyl-1-phosphate <=> 2-Hydroxy-3-keto-5-methylthiopentenyl-1-phosphate. Reaction R07393. No gene is listed for this step.
9) 2-Hydroxy-3-keto-5-methylthiopentenyl-1-phosphate <=> 1,2-Dihydroxy-5-(methylthio)pent-1-en-3-one. Reaction R07394. No gene is listed for this step.
Alternative to steps 8-9: 2,3-Diketo-5-methylthiopentyl-1-phosphate <=> 1,2-Dihydroxy-5-(methylthio)pent-1-en-3-one. 2,3-Diketo-5-methylthiopentyl-1-phosphate + H2O <=> 1,2-Dihydroxy-5-(methylthio)pent-1-en-3-one + Orthophosphate (R07395, EC 3.1.3.77). Catalysed by enolase-phosphatase E1: mtnC (QJT80_02120).
10) 1,2-Dihydroxy-5-(methylthio)pent-1-en-3-one <=> 4-Methylthio-2-oxobutanoic acid. 1,2-Dihydroxy-5-(methylthio)pent-1-en-3-one + Oxygen <=> 4-Methylthio-2-oxobutanoic acid + Formate (R07364, EC 1.13.11.54). Catalysed by 1,2-dihydroxy-3-keto-5-methylthiopentene dioxygenase: QJT80_02115.
11) 4-Methylthio-2-oxobutanoic acid => L-Methionine. Reaction R07396 or R12507. No gene is listed for this step.

Reaction sequence 54:
1) D-Glyceraldehyde 3-phosphate + Pyruvate <=> 1-Deoxy-D-xylulose 5-phosphate. Pyruvate + D-Glyceraldehyde 3-phosphate <=> 1-Deoxy-D-xylulose 5-phosphate + CO2 (R05636, EC 2.2.1.7). Catalysed by 1-deoxy-D-xylulose-5-phosphate synthase: dxs (QJT80_02670).
2) 1-Deoxy-D-xylulose 5-phosphate <=> 2-C-Methyl-D-erythritol 4-phosphate. 2-C-Methyl-D-erythritol 4-phosphate + NADP+ <=> 1-Deoxy-D-xylulose 5-phosphate + NADPH + H+ (R05688, EC 1.1.1.267). Catalysed by 1-deoxy-D-xylulose-5-phosphate reductoisomerase: ispC (QJT80_06265).
3) 2-C-Methyl-D-erythritol 4-phosphate <=> 4-(Cytidine 5'-diphospho)-2-C-methyl-D-erythritol. 2-C-Methyl-D-erythritol 4-phosphate + CTP <=> 4-(Cytidine 5'-diphospho)-2-C-methyl-D-erythritol + Diphosphate (R05633, EC 2.7.7.60). Catalysed by 2-C-methyl-D-erythritol 4-phosphate cytidylyltransferase: ispD (QJT80_04290).
4) 4-(Cytidine 5'-diphospho)-2-C-methyl-D-erythritol <=> 2-Phospho-4-(cytidine 5'-diphospho)-2-C-methyl-D-erythritol. 4-(Cytidine 5'-diphospho)-2-C-methyl-D-erythritol + ATP <=> 2-Phospho-4-(cytidine 5'-diphospho)-2-C-methyl-D-erythritol + ADP (R05634, EC 2.7.1.148). Catalysed by 4-diphosphocytidyl-2-C-methyl-D-erythritol kinase: ispE (QJT80_12610).

The pathway described above: Metabolic pathways - Candidatus Thiocaldithrix dubininis
KEGG pathway tdu01100
